Starch and sucrose metabolism in Lactiplantibacillus plantarum WCFS1
Subsystem of Koduru2022 - Lactobacillus plantarum WCFS1  (SizheQiu/LbPtEPS), a genome-scale metabolic model of Lactiplantibacillus plantarum WCFS1. It holds 31 reactions and 33 genes.

1. fructose-1-phosphate kinase, EC 2.7.1.56
   ATP + D-Fructose 1-phosphate -> ADP + D-Fructose 1,6-bisphosphate + H+  (cytoplasm)
   Genes: COBRAProtein294 [lp_2096]

2. beta-fructofuranosidase, EC 3.2.1.26
   H2O + Sucrose 6-phosphate -> D-Fructose + D-Glucose 6-phosphate  (cytoplasm)
   Genes: COBRAProtein300 [lp_0187]

3. trehalose-6-phosphate hydrolase, EC 3.2.1.93
   H2O + alpha,alpha-Trehalose 6-phosphate -> D-Glucose 6-phosphate + D-Glucose  (cytoplasm)
   Genes: COBRAProtein915 [o] or COBRAProtein915 [o] or COBRAProtein902 [lp_0193] or COBRAProtein915 [o] or COBRAProtein359 [lp_0025] or COBRAProtein776 [lp_0263] or COBRAProtein915 [o] or COBRAProtein499 [lp_0174] or COBRAProtein915 [o] or COBRAProtein752 [lp_3220]

4. maltose phosphorylase, EC 2.4.1.8
   Maltose + Phosphate <-> beta-D-Glucose 1-phosphate + D-Glucose  (cytoplasm)
   Genes: COBRAProtein498 [lp_3530] or COBRAProtein497 [lp_1730] or COBRAProtein496 [lp_0181] or COBRAProtein495 [lp_0028]

5. alpha,alpha-Trehalose:orthophosphate beta-D-glucosyltransferase
   Phosphate + Trehalose <-> D-Glucose + CPD-448  (cytoplasm)
   Genes: COBRAProtein498 [lp_3530] or COBRAProtein497 [lp_1730] or COBRAProtein496 [lp_0181]

6. Trehalose-phosphatase, EC 3.1.3.12
   Phosphate + alpha,alpha-Trehalose 6-phosphate <-> glc-D-6-P + CPD-448  (cytoplasm)
   Genes: COBRAProtein498 [lp_3530] or COBRAProtein497 [lp_1730] or COBRAProtein496 [lp_0181] or COBRAProtein495 [lp_0028]

7. RXN0-5395
   H2O + 3-B-D-glycosylglucose <-> 2 D-Glucose  (cytoplasm)
   Genes: COBRAProtein904 [lp_2645] or COBRAProtein903 [lp_1138]

8. alpha,alpha-trehalase, EC 3.2.1.28
   H2O + Trehalose -> 2 D-Glucose  (cytoplasm)
   Genes: COBRAProtein777 [lp_3573]

9. Stachyose galactohydrolase
   H2O + Stachyose -> D-Galactose + 14 H+ + Raffinose  (cytoplasm)
   Genes: COBRAProtein338 [lp_3485]

10. invertase, cytoplasmic, EC 3.2.1.26
   H2O + Raffinose -> D-Fructose + Melibiose  (cytoplasm)
   Genes: COBRAProtein300 [lp_0187]

11. 1,4-beta-D-Glucan glucohydrolase, EC 3.2.1.21
   cellulose + 3 H2O -> 4 D-Glucose  (cytoplasm)
   Genes: COBRAProtein474 [lp_3629] or COBRAProtein607 [lp_2777] or COBRAProtein604 [lp_0440] or COBRAProtein609 [lp_3011] or COBRAProtein612 [lp_3525] or COBRAProtein611 [lp_3512] or COBRAProtein606 [lp_1401] or COBRAProtein610 [lp_3132] or COBRAProtein608 [lp_2778] or COBRAProtein605 [lp_0906] or COBRAProtein613 [lp_3526]

12. 1,4-alpha-D-Glucan glucanohydrolase, EC 3.2.1.1
   H2O + Starch -> D-Glucose + Starch, structure 2 (1,6-{2[1,4-Glc], [1,4-Glc]})  (cytoplasm)
   Genes: COBRAProtein499 [lp_0174] or COBRAProtein500 [lp_3534]

13. oligo-1,6-glucosidase, EC 3.2.1.10
   H2O + Starch, structure 2 (1,6-{2[1,4-Glc], [1,4-Glc]}) -> D-Glucose + Maltose  (cytoplasm)
   Genes: COBRAProtein915 [o] or COBRAProtein915 [o] or COBRAProtein902 [lp_0193] or COBRAProtein915 [o] or COBRAProtein359 [lp_0025] or COBRAProtein776 [lp_0263] or COBRAProtein915 [o] or COBRAProtein499 [lp_0174] or COBRAProtein915 [o] or COBRAProtein752 [lp_3220]

14. alpha-glucosidase, EC 3.2.1.20
   H2O + Maltose -> 2 D-Glucose  (cytoplasm)
   Genes: COBRAProtein499 [lp_0174] or COBRAProtein500 [lp_3534]

15. 1 4 alpha glucan branching enzyme
   14glun -> H2O + glygn1  (cytoplasm)
   Genes: COBRAProtein915 [o] or COBRAProtein915 [o] or COBRAProtein902 [lp_0193] or COBRAProtein915 [o] or COBRAProtein359 [lp_0025] or COBRAProtein776 [lp_0263] or COBRAProtein915 [o] or COBRAProtein499 [lp_0174] or COBRAProtein915 [o] or COBRAProtein752 [lp_3220] or COBRAProtein362 [lp_0020]

16. glycogen phosphorylase, EC 2.4.1.1
   Phosphate + glygn1 -> D-Glucose 1-phosphate  (cytoplasm)
   Genes: COBRAProtein358 [lp_0024]

17. glucose-1-phosphate adenylyltransferase, EC 2.7.7.27
   ATP + D-Glucose 1-phosphate + H+ -> ADPglucose + Diphosphate  (cytoplasm)
   Genes: COBRAProtein364 [lp_0021] and COBRAProtein365 [lp_0022]

18. glycogen synthase (ADPGlc), EC 2.4.1.21
   ADPglucose -> ADP + Glycogen + H+  (cytoplasm)
   Genes: COBRAProtein363 [lp_0023] and COBRAProtein362 [lp_0020]

19. 1,4-alpha-glucan branching enzyme (glygn1 -> glygn2)
   glygn1 -> glygn2  (cytoplasm)
   Genes: COBRAProtein915 [o] or COBRAProtein915 [o] or COBRAProtein902 [lp_0193] or COBRAProtein915 [o] or COBRAProtein359 [lp_0025] or COBRAProtein776 [lp_0263] or COBRAProtein915 [o] or COBRAProtein499 [lp_0174] or COBRAProtein915 [o] or COBRAProtein752 [lp_3220] or COBRAProtein362 [lp_0020]

20. N,N'-diacetylchitobiose synthase
   H2O + chtn -> chtbs  (cytoplasm)
   Genes: COBRAProtein904 [lp_2645] or COBRAProtein903 [lp_1138]

21. levan hydrolase
   H2O + levan -> D-Fructose + Sucrose  (cytoplasm)
   Genes: COBRAProtein904 [lp_2645] or COBRAProtein903 [lp_1138]

22. alpha-glucoside glucohydrolase, EC 3.2.1.48
   H2O + Sucrose -> D-Fructose + D-Glucose  (cytoplasm)
   Genes: COBRAProtein752 [lp_3220]

23. Sucrose hydrolyzing enzyme, EC 2.4.1.10, 2.4.1.4, 2.4.1.9
   H2O + Sucrose -> D-Fructose + D-Glucose  (cytoplasm)
   Genes: COBRAProtein300 [lp_0187]

24. Sucrose glucosylmutase
   Sucrose <-> CPD-230  (cytoplasm)
   Genes: COBRAProtein915 [o] or COBRAProtein915 [o] or COBRAProtein902 [lp_0193] or COBRAProtein915 [o] or COBRAProtein359 [lp_0025] or COBRAProtein776 [lp_0263] or COBRAProtein915 [o] or COBRAProtein499 [lp_0174] or COBRAProtein915 [o] or COBRAProtein752 [lp_3220]

25. O16G1lu
   H2O + glygn4 -> D-Glucose + glygn5  (cytoplasm)
   Genes: COBRAProtein915 [o] or COBRAProtein915 [o] or COBRAProtein902 [lp_0193] or COBRAProtein915 [o] or COBRAProtein359 [lp_0025] or COBRAProtein776 [lp_0263] or COBRAProtein915 [o] or COBRAProtein499 [lp_0174] or COBRAProtein915 [o] or COBRAProtein752 [lp_3220]

26. GLCNMLTHYD
   H2O + strch1 -> D-Glucose + Maltose  (cytoplasm)
   Genes: COBRAProtein915 [o] or COBRAProtein359 [lp_0025]

27. NEOPUL
   H2O + pullulan -> panose  (cytoplasm)
   Genes: COBRAProtein776 [lp_0263]

28. CBGH
   H2O + cellobiose -> 2 B-glc-D  (cytoplasm)
   Genes: COBRAProtein474 [lp_3629] or COBRAProtein607 [lp_2777] or COBRAProtein604 [lp_0440] or COBRAProtein609 [lp_3011] or COBRAProtein612 [lp_3525] or COBRAProtein611 [lp_3512] or COBRAProtein606 [lp_1401] or COBRAProtein610 [lp_3132] or COBRAProtein608 [lp_2778] or COBRAProtein605 [lp_0906] or COBRAProtein613 [lp_3526]

29. ARMNASE
   H2O + quercitrin -> L-Rhamnose + quercetin  (cytoplasm)
   Genes: COBRAProtein915 [o] or COBRAProtein915 [o]

30. cyclodextrinase
   H2O + cyclodextrins -> maltodextrins  (cytoplasm)
   Genes: COBRAProtein915 [o] or COBRAProtein915 [o] or COBRAProtein902 [lp_0193] or COBRAProtein915 [o] or COBRAProtein359 [lp_0025] or COBRAProtein776 [lp_0263] or COBRAProtein915 [o] or COBRAProtein499 [lp_0174] or COBRAProtein915 [o] or COBRAProtein752 [lp_3220]

31. maltodextrinase
   H2O + maltodextrins -> D-Glucose + Maltose  (cytoplasm)
   Genes: COBRAProtein904 [lp_2645] or COBRAProtein903 [lp_1138]

Genes: COBRAProtein294, COBRAProtein300, COBRAProtein358, COBRAProtein363, COBRAProtein362, COBRAProtein364, COBRAProtein365, COBRAProtein498, COBRAProtein497, COBRAProtein496, COBRAProtein495, COBRAProtein499, COBRAProtein500, COBRAProtein752, COBRAProtein915, COBRAProtein902, COBRAProtein359, COBRAProtein776, COBRAProtein777, COBRAProtein338, COBRAProtein474, COBRAProtein607, COBRAProtein604, COBRAProtein609, COBRAProtein612, COBRAProtein611, COBRAProtein606, COBRAProtein610, COBRAProtein608, COBRAProtein605, COBRAProtein613, COBRAProtein904, COBRAProtein903